# De Novo Triacylglycerol Biosynthesis TG(18:1(11Z)/20:5(5Z,8Z,11Z,14Z,17Z)/20:4(5Z,8Z,11Z,14Z)) (SMP0154943)

Organism: Bos taurus
Category: Metabolite Pathway / Metabolic
Propagated by homology from SMP0022091

## Reactions among these elements
1. Dihydroxyacetone phosphate + NADH => Glycerol 3-phosphate + NAD; enzyme: Glycerol-3-phosphate dehydrogenase [NAD(+)], cytoplasmic (GPD1)
2. cis-Vaccenoyl-CoA + Glycerol 3-phosphate => Coenzyme A + LysoPA(18:1(11Z)/0:0); enzyme: Glycerol-3-phosphate acyltransferase (GNPAT), glycerol-3-phosphate acyltransferase
3. LysoPA(18:1(11Z)/0:0) + Eicosapentaenoyl-CoA => Coenzyme A + PA(18:1(11Z)/20:5(5Z,8Z,11Z,14Z,17Z)); enzyme: 1-Acyl-sn-glycerol-3-phosphate acyltransferase (AGPAT1)
4. PA(18:1(11Z)/20:5(5Z,8Z,11Z,14Z,17Z)) + Water => DG(18:1(11Z)/20:5(5Z,8Z,11Z,14Z,17Z)/0:0) + Phosphate; enzyme: Phosphatidate phosphatase
5. DG(18:1(11Z)/20:5(5Z,8Z,11Z,14Z,17Z)/0:0) + Arachidonyl-CoA => TG(18:1(11Z)/20:5(5Z,8Z,11Z,14Z,17Z)/20:4(5Z,8Z,11Z,14Z)) + Coenzyme A; enzyme: Diacylglycerol O-acyltransferase

## Proteins
Glycerol-3-phosphate dehydrogenase [NAD(+)], cytoplasmic (GPD1, Q5EA88)

## Metabolites
Arachidonyl-CoA; cis-Vaccenoyl-CoA; Coenzyme A; DG(18:1(11Z)/20:5(5Z,8Z,11Z,14Z,17Z)/0:0); Dihydroxyacetone phosphate; Eicosapentaenoyl-CoA; Glycerol 3-phosphate; Hydrogen Ion; LysoPA(18:1(11Z)/0:0); NAD; NADH; PA(18:1(11Z)/20:5(5Z,8Z,11Z,14Z,17Z)); Phosphate; TG(18:1(11Z)/20:5(5Z,8Z,11Z,14Z,17Z)/20:4(5Z,8Z,11Z,14Z)); Water

## Description
A triglyceride (TG, triacylglycerol, TAG, or triacylglyceride) is an ester derived from glycerol and three fatty acids. Triglycerides are the main constituents of body fat in humans and other animals, as well as vegetable fat. They are also present in the blood to enable the bidirectional transference of adipose fat and blood glucose from the liver, and are a major component of human skin oils. (Wikipedia) De novo biosynthesis of triglycerides is also known as the phosphatidic acid pathway, and it is mainly associated with the liver and adipose tissue. All membrane-localized enzymes are coloured dark green in the image. First, dihydroxyacetone phosphate (or glycerone phosphate) from glycolysis is used by the cytosolic enzyme glycerol-3-phosphate dehydrogenase [NAD(+)] to synthesize sn-glycerol 3-phosphate. Second, the mitochondrial outer membrane enzyme glycerol-3-phosphate acyltransferase esterifies an acyl-group to the sn-1 position of sn-glycerol 3-phosphate to form 1-acyl-sn-glycerol 3-phosphate (lysophosphatidic acid or LPA). The next three steps are localized to the endoplasmic reticulum membrane. The enzyme 1-acyl-sn-glycerol-3-phosphate acyltransferase converts LPA into phosphatidic acid (1,2-diacyl-sn-glycerol 3-phosphate) by esterifying an acyl-group to the sn-2 position of the glycerol backbone. Next, magnesium-dependent phosphatidate phosphatase catalyzes the conversion of phosphatidic acid into diacylglycerol. Last, the enzyme diacylglycerol O-acyltransferase synthesizes triacylglycerol from diacylglycerol and a fatty acyl-CoA.

## References
PMID 16305752, PMID 16276094, PMID 11860120, PMID 19393038, PMID 11827942, PMID 12077321